One subsystem of model_An gapfilled from CarveMe reactions (pramotec/GSMN_chlamy), a genome-scale metabolic model of an organism or community that the file does not name: 16 reactions.
The model file names no subsystems; reactions are grouped by the subsystem or pathway that their identifiers have in BiGG, VMH, KEGG or MetaCyc, so a group may be only a fragment of its pathway.

- ATP + H+ + 1D-myo-Inositol 1,4,5,6-tetrakisphosphate -> ADP + 1D-myo-Inositol 1,3,4,5,6-pentakisphosphate in the nucleus. ATP:1D-myo-Inositol 1,4,5,6-tetrakisphosphate phosphotransferase, nucleus, no gene assigned.
- H2O + 1D-myo-Inositol 3,4-bisphosphate -> 1D-myo-Inositol 3-phosphate + Phosphate in the nucleus. D-myo-Inositol-3,4-bisphosphate 4-phosphohydrolase, nucleus (EC 3.1.3.66), no gene assigned.
- ATP + H+ + 1D-myo-Inositol 3,4,5,6-tetrakisphosphate -> ADP + 1D-myo-Inositol 1,3,4,5,6-pentakisphosphate in the cytosol. inositol-tetrakisphosphate 1-kinase, no gene assigned.
- ATP + H+ + 1D-myo-Inositol 1,3,4,5,6-pentakisphosphate -> ADP + myo-Inositol hexakisphosphate in the cytosol. inositol-pentakisphosphate 2-kinase, no gene assigned.
- H2O + myo-Inositol hexakisphosphate -> 2 H+ + Inositol 1,2,3,5,6-pentakisphosphate + Phosphate in the cytosol. myo-inositol-hexakisphosphate 4-phosphohydrolase (EC 3.1.3.26, 3.1.3.62), no gene assigned.
- ATP + H+ + 1D-myo-Inositol 1,3,4,6-tetrakisphosphate -> ADP + 1D-myo-Inositol 1,3,4,5,6-pentakisphosphate in the cytosol. inositol-tetrakisphosphate 5-kinase, no gene assigned.
- H2O + 1D-myo-Inositol 1,3,4,5-tetrakisphosphate -> 1D-myo-Inositol 1,3,4-trisphosphate + Phosphate in the nucleus. D-myo-Inositol 1,3,4,5-tetrakisphosphate 5-phosphohydrolase, nucleus, no gene assigned.
- ATP + 1D-myo-Inositol 1,3,4-trisphosphate -> ADP + H+ + 1D-myo-Inositol 1,3,4,5-tetrakisphosphate in the cytosol. inositol-tetrakisphosphate 1-kinase, no gene assigned.
- H2O + 1D-myo-Inositol 1,3,4,5-tetrakisphosphate -> 1D-myo-Inositol 1,4,5-trisphosphate + Phosphate in the cytosol. D-myo-Inositol 1,3,4,5-tetrakisphosphate 3-phosphohydrolase, no gene assigned.
- ATP + 1D-myo-Inositol 1,4,5-trisphosphate -> ADP + H+ + 1D-myo-Inositol 1,4,5,6-tetrakisphosphate in the cytosol. ATP:1D-myo-inositol-1,4,5-trisphosphate 6-phosphotransferase, no gene assigned.
- ATP + H+ + 1D-myo-Inositol 1,4,5,6-tetrakisphosphate -> ADP + 1D-myo-Inositol 1,3,4,5,6-pentakisphosphate in the cytosol. ATP:1D-myo-Inositol 1,4,5,6-tetrakisphosphate phosphotransferase, no gene assigned.
- alpha-D-glucose 6 phosphate -> 1D-myo-Inositol 3-phosphate in the cytosol. myo-inositol-3-phosphate synthase (g6p-A), no gene assigned.
- H2O + 1D-myo-Inositol 3-phosphate -> myo-Inositol + Phosphate in the cytosol. 1D-myo-Inositol 3-phosphate phosphohydrolase (EC 3.1.3.25), no gene assigned.
- beta-D-glucose 6-phosphate -> 1D-myo-Inositol 3-phosphate in the cytosol. myo-inositol-3-phosphate synthase (g6p-B) (EC 5.5.1.4), no gene assigned.
- H2O + 1D-myo-Inositol 4-phosphate -> myo-Inositol + Phosphate in the cytosol. 1D-myo-Inositol 4-phosphate phosphohydrolase (EC 3.1.3.25), no gene assigned.
- H2O + 1D-myo-Inositol 1,4,5-trisphosphate -> 1D-myo-Inositol 1,4-bisphosphate + Phosphate in the nucleus. D-myo-Inositol-1,4,5-trisphosphate 5-phosphohydrolase, nucleus, no gene assigned.

Subsystem: Inositol phosphate metabolism